KBase model GCF_000012765.1: Tyrosine metabolism
Organism: Mycoplasma capricolum subsp. capricolum ATCC 27343
4 reactions.
The model file names no subsystems; reactions are grouped by the subsystem or pathway that their identifiers have in BiGG, VMH, KEGG or MetaCyc, so a group may be only a fragment of its pathway.

reaction | equation | compartment | EC | gene rule | PMID
rxn00801_c0: 3-fumarylpyruvate fumarylhydrolase | Pyruvate + H+ + Fumarate → H2O + 3-Fumarylpyruvate | cytosol | 3.7.1.-, 3.7.1.20, 3.7.1.5 | - | -
rxn02728_c0: 3-Maleylpyruvate cis-trans-isomerase | 3-Fumarylpyruvate → Maleylpyruvate | cytosol | 5.2.1.2, 5.2.1.4 | - | -
rxn01919_c0: Gentisate:oxygen 1,2-oxidoreductase (decyclizing) | H+ + Maleylpyruvate → O2 + Gentisate | cytosol | 1.13.11.4 | - | -
rxn00530_c0: L-tyrosine ammonia-lyase (trans-p-hydroxycinnamate-forming) | NH3 + 4-Coumarate → L-Tyrosine | cytosol | 4.3.1.23, 4.3.1.25 | - | -